NAD metabolism in Enterococcus faecalis T20
Subsystem of AGORA2 Enterococcus faecalis T20, a genome-scale metabolic model of Enterococcus faecalis T20, version 2.01. It holds 11 reactions and 9 genes.

reaction | equation | compartment | EC | gene rule | PMID
NADK: NAD Kinase | ATP + NAD+ → ADP + H+ + NADP+ | cytosol | 2.7.1.23 | WMA_RS13365 | -
NADK2: NAD kinase (dTTP) | dTTP + NAD+ → dTDP + H+ + NADP+ | cytosol | 2.7.1.23 | WMA_RS13365 | -
NPR: NADH peroxidase | Hydrogen peroxide + H+ + NADH → 2 H2O + NAD+ | cytosol | - | WMA_RS10940 | -
PNP: Purine-Nucleoside Phosphorylase | phosphate + N-Ribosylnicotinamide ⇌ H+ + Nicotinamide + alpha-D-Ribose 1-phosphate | cytosol | 2.4.2.-, 2.4.2.1 | (WMA_RS03850 or WMA_RS03845) or WMA_RS03845 | -
NNAM: nicotinamidase | H2O + Nicotinamide → Nicotinate + Ammonium | cytosol | 3.5.1.19 | WMA_RS15440 | -
NAPRT: NAPRTase | H+ + Nicotinate + 5-Phospho-alpha-D-ribose 1-diphosphate → Nicotinate D-ribonucleotide + Diphosphate | cytosol | 2.4.2.11 | WMA_RS13170 | -
NNATr: Nicotinate-Nucleotide Adenylyltransferase | ATP + H+ + Nicotinate D-ribonucleotide → Deamino-NAD+ + Diphosphate | cytosol | 2.7.7.1, 2.7.7.18 | 1169285.3.2183_4.peg | -
NADS1: NAD synthase (nh3) | ATP + Deamino-NAD+ + Ammonium → AMP + H+ + NAD+ + Diphosphate | cytosol | 6.3.1.5, 6.3.5.1 | 1169285.3.2004.peg | -
NNDMBRT: Nicotinate-nucleotide dimethylbenzimidazole phosphoribosyltransferase | 5,6-Dimethylbenzimidazole + Nicotinate D-ribonucleotide → N1-(5-Phospho-alpha-D-ribosyl)-5,6-dimethylbenzimidazole + H+ + Nicotinate | cytosol | 2.4.2.21 | - | -
NP1_r: nucleotide phosphatase | H+ + Nicotinate + alpha-D-Ribose 1-phosphate ⇌ Nicotinate D-ribonucleoside + phosphate | cytosol | 2.4.2.1 | WMA_RS03845 or WMA_RS03850 | -
NT5C: Nicotinate D-Ribonucleotide Phosphohydrolase | H2O + Nicotinate D-ribonucleotide → Nicotinate D-ribonucleoside + phosphate | cytosol | 3.1.3.-, 3.1.3.5 | WMA_RS03405 | -